Ostreococcus_'lucimarinus'_SEED_model (dengxiao01/model_contorl): Lysine biosynthesis
Organism: Ostreococcus sp. 'lucimarinus'
5 reactions and 3 genes.
The model file names no subsystems; reactions are grouped by the subsystem or pathway that their identifiers have in BiGG, VMH, KEGG or MetaCyc, so a group may be only a fragment of its pathway.

reaction | equation | compartment | EC | gene rule | PMID
rxn01974_d0: LL-2,6-Diaminoheptanedioate 2-epimerase | LL-2,6-Diaminopimelate <=> meso-2,6-Diaminopimelate | stroma_0 | 5.1.1.7 | 35896 | -
rxn00313_d0: meso 2 6 diaminoheptanedioate carboxy lyase L lysine forming d0 | H+ + meso-2,6-Diaminopimelate => CO2 + L-Lysine | stroma_0 | 4.1.1.20 | unknown gene | -
rxn07441_d0: LL-2,6-diaminoheptanedioate:2-oxoglutarate aminotransferase | 2-Oxoglutarate + LL-2,6-Diaminopimelate <=> H2O + L-Glutamate + H+ + tetrahydrodipicolinate | stroma_0 | 2.6.1.83 | 30412 | -
rxn02928_d0: 2,3,4,5-Tetrahydrodipicolinate:NAD+ oxidoreductase | NAD + tetrahydrodipicolinate <=> NADH + H+ + Dihydrodipicolinate | stroma_0 | 1.3.1.26 | 40454 | -
rxn02929_d0: 2,3,4,5-Tetrahydrodipicolinate:NADP+ oxidoreductase | NADP + tetrahydrodipicolinate <=> NADPH + H+ + Dihydrodipicolinate | stroma_0 | 1.3.1.26 | 40454 | -

Genes: 35896, 40454, 30412